Path2Models BMID000000142691: Porphyrin and chlorophyll metabolism
Organism: Synechococcus sp. (strain ATCC 27167 / PCC 6312)
60 reactions and 45 genes.
The model assigns no subsystems; reactions are grouped by the KEGG pathway of their KEGG reaction, so a group may be only a fragment of its pathway. Arrows are two-way because the pipeline did not curate directions.

1. (3Z)-phycocyanobilin:ferredoxin oxidoreductase (MNXR59920_i), EC 1.3.7.5
   reduced ferredoxin + biliverdin(2-) <-> oxidized ferredoxin + (3Z)-Phycocyanobilin  (intracellular)
   Genes: Syn6312_0395
   KEGG R05817

2. ATP-dependent ferredoxin:protochlorophyllide-a 7,8-oxidoreductase (MNXR60060_i), EC 1.3.7.7
   reduced ferredoxin + 2 ATP + chlorophyllide a <-> oxidized ferredoxin + 2 ADP + 2 phosphate + monovinyl protochlorophyllide a  (intracellular)
   Genes: Syn6312_1205 or Syn6312_1207 or Syn6312_1582 or Syn6312_0658
   KEGG R06282

3. Chlorophyllide-a:NADP+ 7,8-oxidoreductase (MNXR38018_i), EC 1.3.1.33
   H(+) + NADPH + monovinyl protochlorophyllide a <-> NADP(+) + chlorophyllide a  (intracellular)
   Genes: Syn6312_0658 or Syn6312_1205 or Syn6312_1207 or Syn6312_1582
   KEGG R03845

4. chlorophyllide-a:phytyl-diphosphate phytyltransferase (MNXR56266_i), EC 2.5.1.62, 3.1.1.14
   H(+) + diphosphate(3-) + chlorophyll a <-> H(+) + chlorophyllide a + Phytyl diphosphate  (intracellular)
   Genes: Syn6312_3275
   KEGG R06284

5. chlorophyll chlorophyllidohydrolase (MNXR37702_i), EC 3.1.1.14
   H2O + chlorophyll a <-> H(+) + phytol + chlorophyllide a  (intracellular)
   Genes: Syn6312_3275
   KEGG R05618

6. chlorophyll chlorophyllidohydrolase (MNXR61028_i), EC 3.1.1.14
   H(+) + phytol + chlorophyllide b <-> chlorophyll b + H2O  (intracellular)
   Genes: Syn6312_3275
   KEGG R09068

7. chlorophyllide-b:phytyl-diphosphate phytyltransferase (MNXR61027_i), EC 2.5.1.-, 2.5.1.62
   H(+) + chlorophyll b + diphosphate(3-) <-> H(+) + Phytyl diphosphate + chlorophyllide b  (intracellular)
   Genes: Syn6312_3275
   KEGG R09067

8. magnesium-protoporphyrin-IX 13-monomethyl ester,NADPH:oxygen oxidoreductase (hydroxylating) (MNXR37661_i), EC 1.14.13.81
   2 H2O + NADP(+) + divinyl protochlorophyllide a <-> H(+) + dioxygen + NADPH + 131-oxo-magnesium-protoporphyrin IX 13-monomethyl ester  (intracellular)
   Genes: Syn6312_2481
   KEGG R06267

9. magnesium-protoporphyrin-IX 13-monomethyl ester,NADPH:oxygen oxidoreductase (hydroxylating) (MNXR37660_i), EC 1.14.13.81
   2 H2O + NADP(+) + 131-oxo-magnesium-protoporphyrin IX 13-monomethyl ester <-> H(+) + dioxygen + NADPH + 131-hydroxy-magnesium-protoporphyrin IX 13-monomethyl ester  (intracellular)
   Genes: Syn6312_2481
   KEGG R06266

10. magnesium-protoporphyrin-IX 13-monomethyl ester,NADPH:oxygen oxidoreductase (hydroxylating) (MNXR51738_i), EC 1.14.13.81
   H2O + NADP(+) + 131-hydroxy-magnesium-protoporphyrin IX 13-monomethyl ester <-> H(+) + dioxygen + NADPH + magnesium-protoporphyrin IX 13-monomethyl ester  (intracellular)
   Genes: Syn6312_2481
   KEGG R06265

11. S-adenosyl-L-methionine:magnesium-protoporphyrin-IX O-methyltransferase (MNXR51131_i), EC 2.1.1.11
   S-adenosyl-L-homocysteine + magnesium-protoporphyrin IX 13-monomethyl ester <-> S-adenosyl-L-methionine + Mg-protoporphyrin  (intracellular)
   Genes: Syn6312_3139
   KEGG R04237

12. coproporphyrinogen-III:S-adenosyl-L-methionine oxidoreductase(decarboxylating) (MNXR1273_i), EC 1.3.99.22
   2 CO(2) + 2 5'-deoxyadenosine + protoporphyrinogen(2-) + 2 L-methionine zwitterion <-> 2 S-adenosyl-L-methionine + coproporphyrinogen III(4-)  (intracellular)
   Genes: Syn6312_0716 or Syn6312_1962
   KEGG R06895

13. S-adenosyl-L-methionine:uroporphyrin-III C-methyltransferase (MNXR32574_i), EC 2.1.1.107
   H(+) + 2 S-adenosyl-L-homocysteine + dihydrosirohydrochlorin <-> 2 S-adenosyl-L-methionine + uroporphyrinogen III(8-)  (intracellular)
   Genes: Syn6312_2202
   KEGG R03194

14. S-adenosyl-L-methionine:cobalt-factor-II C20-methyltransferase (MNXR59918_i), EC 2.1.1.151
   H(+) + S-adenosyl-L-homocysteine + cobalt-factor III <-> S-adenosyl-L-methionine + cobalt-sirohydrochlorin  (intracellular)
   Genes: Syn6312_2232
   KEGG R05808

15. R05809 (MNXR30917_i), EC 2.1.1.131
   S-adenosyl-L-homocysteine + cobalt-precorrin 4 <-> S-adenosyl-L-methionine + cobalt-precorrin 3  (intracellular)
   Genes: Syn6312_1267
   KEGG R05809

16. cobalt-precorrin-4 methyltransferase (MNXR30918_i), EC 2.1.1.133
   H(+) + S-adenosyl-L-homocysteine + cobalt-precorrin 5 <-> S-adenosyl-L-methionine + cobalt-precorrin 4  (intracellular)
   Genes: Syn6312_2184
   KEGG R05810

17. S-adenosyl-L-methionine:precorrin-7 C15-methyltransferase (C-12-decarboxylating) (MNXR60513_i), EC 2.1.1.196
   H(+) + S-adenosyl-L-homocysteine + cobalt-precorrin-8X <-> S-adenosyl-L-methionine + cobalt-precorrin-7  (intracellular)
   Genes: Syn6312_1615
   KEGG R07775

18. S-adenosyl-L-methionine:precorrin-4 C20-methyltransferase (MNXR32098_i), EC 2.1.1.130
   H(+) + precorrin-3A(7-) + S-adenosyl-L-homocysteine <-> S-adenosyl-L-methionine + dihydrosirohydrochlorin  (intracellular)
   Genes: Syn6312_2232
   KEGG R03948

19. S-adenosyl-L-methionine:precorrin-3B C17-methyltransferase (MNXR4114_i), EC 2.1.1.131
   2 H(+) + precorrin-4(8-) + S-adenosyl-L-homocysteine <-> precorrin-3B(7-) + S-adenosyl-L-methionine  (intracellular)
   Genes: Syn6312_1267
   KEGG R05180

20. S-adenosyl-L-methionine:precorrin-4 C11 methyltransferase (MNXR4113_i), EC 2.1.1.133
   H(+) + precorrin-5(8-) + S-adenosyl-L-homocysteine <-> precorrin-4(8-) + S-adenosyl-L-methionine  (intracellular)
   Genes: Syn6312_2184
   KEGG R05181

21. S-Adenosyl-L-methionine:1-precorrin-6Y C5,15-methyltransferase (C-12-decarboxylating) (MNXR32100_i), EC 2.1.1.132
   2 H(+) + CO(2) + precorrin-8X(7-) + 2 S-adenosyl-L-homocysteine <-> 2 S-adenosyl-L-methionine + precorrin-6B  (intracellular)
   Genes: Syn6312_2584
   KEGG R05149

22. S-adenosyl-L-methionine:cobalt-precorrin-5B (C1)-methyltransferase (MNXR60511_i), EC 2.1.1.195
   2 H(+) + S-adenosyl-L-homocysteine + cobalt-precorrin-6A <-> S-adenosyl-L-methionine + Cobalt-precorrin 5B  (intracellular)
   Genes: Syn6312_2920
   KEGG R07773

23. cobalt-precorrin 5A acylhydrolase (MNXR60510_i), EC 3.7.1.12
   H(+) + acetaldehyde + Cobalt-precorrin 5B <-> 2 H(+) + H2O + cobalt-precorrin 5  (intracellular)
   Genes: Syn6312_1267
   KEGG R07772

24. precorrin-6Y:NADP+ oxidoreductase (MNXR32809_i), EC 1.3.1.54
   H(+) + H(+) + precorrin-6A + NADPH <-> NADP(+) + precorrin-6B  (intracellular)
   Genes: Syn6312_0822
   KEGG R05150

25. chlorophyllide-a:NADP+ 7,8-oxidoreductase (MNXR60061_i), EC 1.3.1.33
   H(+) + NADPH + divinyl protochlorophyllide a <-> Divinyl chlorophyllide a + NADP(+)  (intracellular)
   Genes: Syn6312_0658
   KEGG R06286

26. L-glutamate-semialdehyde: NADP+ oxidoreductase(L-glutamyl-tRNA(Glu)-forming) (MNXR48203_i), EC 1.2.1.70
   H(+) + NADPH + L-glutamyl-tRNA(Glu) <-> (S)-4-amino-5-oxopentanoic acid zwitterion + NADP(+) + tRNA(Glu)  (intracellular)
   Genes: Syn6312_0501
   KEGG R04109

27. (S)-4-Amino-5-oxopentanoate 4,5-aminomutase (MNXR2422_i), EC 5.4.3.8
   5-aminolevulinate <-> (S)-4-amino-5-oxopentanoic acid zwitterion  (intracellular)
   Genes: Syn6312_0402
   KEGG R02272

28. R05812 (MNXR55165_i), EC 1.3.1.54
   H(+) + cobalt-precorrin-6A + NADPH <-> NADP(+) + cobalt-dihydro-precorrin 6  (intracellular)
   Genes: Syn6312_0822
   KEGG R05812

29. R09058 (MNXR61022_i)
   3 H(+) + H(+) + Geranylgeranyl diphosphate + 3 NADPH + Bacteriochlorophyllide a <-> diphosphate(3-) + bacteriochlorophyll a + 3 NADP(+)  (intracellular)
   Genes: Syn6312_3275 or Syn6312_1774
   KEGG R09058

30. R09057 (MNXR61021_i)
   3 H(+) + Bacteriochlorophyllide b + Geranylgeranyl diphosphate + 3 NADPH <-> diphosphate(3-) + 3 NADP(+) + Bacterio-chlorophyll b  (intracellular)
   Genes: Syn6312_3275 or Syn6312_1774
   KEGG R09057

31. protoheme IX farnesyltransferase (MNXR55622_i), EC 2.5.1.-
   H2O + heme b + Farnesyl diphosphate <-> diphosphate(3-) + ferroheme o  (intracellular)
   Genes: Syn6312_0538
   KEGG R07411

32. R07412 (MNXR2936_i)
   ferroheme o <-> heme a  (intracellular)
   Genes: Syn6312_0539
   KEGG R07412

33. L-glutamate:tRNA(Glu) ligase (AMP-forming) (MNXR48752_i), EC 6.1.1.17, 6.1.1.24
   ATP + L-glutamate + tRNA(Glu) <-> diphosphate(3-) + AMP + L-glutamyl-tRNA(Glu)  (intracellular)
   Genes: Syn6312_0233
   KEGG R05578

34. R05222 (MNXR356_i), EC 2.7.7.62
   H(+) + GTP + adenosylcobinamide phosphate(1-) <-> diphosphate(3-) + adenosylcobinamide-GDP  (intracellular)
   Genes: Syn6312_0463
   KEGG R05222

35. R05223 (MNXR496_i), EC 2.7.8.26
   H(+) + GMP(3-) + adenosylcobalamin <-> adenosylcobinamide-GDP + alpha-ribazole  (intracellular)
   Genes: Syn6312_1393
   KEGG R05223

36. Uroporphyrinogen-III carboxy-lyase (MNXR5288_i), EC 4.1.1.37
   4 H(+) + uroporphyrinogen III(8-) <-> 4 CO(2) + coproporphyrinogen III(4-)  (intracellular)
   Genes: Syn6312_2137
   KEGG R03197

37. Coproporphyrinogen:oxygen oxidoreductase(decarboxylating) (MNXR1272_i), EC 1.3.3.3
   2 H(+) + dioxygen + coproporphyrinogen III(4-) <-> 2 CO(2) + 2 H2O + protoporphyrinogen(2-)  (intracellular)
   Genes: Syn6312_1962 or Syn6312_0716
   KEGG R03220

38. Uroporphyrinogen I carboxy-lyase (MNXR5289_i), EC 4.1.1.37
   4 H(+) + uroporphyrinogen I <-> 4 CO(2) + coproporphyrinogen I  (intracellular)
   Genes: Syn6312_2137
   KEGG R04972

39. Hydroxymethylbilane hydro-lyase(cyclizing) (MNXR5287_i), EC 4.2.1.75
   H2O + uroporphyrinogen III(8-) <-> preuroporphyrinogen(8-)  (intracellular)
   Genes: Syn6312_1075
   KEGG R03165

40. porphobilinogen:(4-[2-carboxyethyl]-3-[carboxymethyl]pyrrol-2-yl)methyltransferase (hydrolysing) (MNXR2980_i), EC 2.5.1.61, 4.2.1.24, 4.3.1.8
   H2O + 4 porphobilinogen(1-) <-> 4 NH4(+) + preuroporphyrinogen(8-)  (intracellular)
   Genes: Syn6312_1808
   KEGG R00084

41. Magnesium-protoporphyrin IX chelatase (MNXR55730_i), EC 6.6.1.1
   H2O + ATP + Mg(2+) + Protoporphyrin <-> 3 H(+) + ADP + phosphate + Mg-protoporphyrin  (intracellular)
   Genes: Syn6312_0775 or Syn6312_1462 or Syn6312_2960
   KEGG R03877

42. R06268 (MNXR60055_i)
   H2O + an oxidized electron acceptor + magnesium-protoporphyrin IX 13-monomethyl ester <-> AH2 + 131-hydroxy-magnesium-protoporphyrin IX 13-monomethyl ester  (intracellular)
   Genes: Syn6312_2481
   KEGG R06268

43. R06269 (MNXR60056_i)
   AH2 + 131-oxo-magnesium-protoporphyrin IX 13-monomethyl ester <-> an oxidized electron acceptor + 131-hydroxy-magnesium-protoporphyrin IX 13-monomethyl ester  (intracellular)
   Genes: Syn6312_2481
   KEGG R06269

44. R06270 (MNXR60057_i)
   AH2 + divinyl protochlorophyllide a <-> an oxidized electron acceptor + 131-oxo-magnesium-protoporphyrin IX 13-monomethyl ester  (intracellular)
   Genes: Syn6312_2481
   KEGG R06270

45. Hemoglobin:oxygen oxidoreductase (alpha-methylene-oxydizing, hydroxylating) (MNXR59514_i), EC 1.14.99.3
   Fe(3+) + 3 H2O + carbon monoxide(1+) + biliverdin(2-) + FAD + globin <-> FADH2 + 3 dioxygen + hemoglobin  (intracellular)
   Genes: Syn6312_2023
   KEGG R03683

46. protoheme ferro-lyase (protoporphyrin-forming) (MNXR55401_i), EC 4.99.1.1
   2 H(+) + heme b <-> Fe(2+) + Protoporphyrin  (intracellular)
   Genes: Syn6312_0398 or Syn6312_1668
   KEGG R00310

47. 5-aminolevulinate hydro-lyase (adding 5-aminolevulinate and cyclizing; porphobilinogen-forming) (MNXR4380_i), EC 4.2.1.24
   H(+) + 2 H2O + porphobilinogen(1-) <-> 2 5-aminolevulinate  (intracellular)
   Genes: Syn6312_2177
   KEGG R00036

48. Precorrin 8X 11,12-methylmutase (MNXR32101_i), EC 5.4.1.2
   H(+) + precorrin-8X(7-) <-> hydrogenobyrinate  (intracellular)
   Genes: Syn6312_2218 or Syn6312_2231
   KEGG R05177

49. R05224 (MNXR36169_i), EC 6.3.5.9
   2 H2O + 2 ATP + 2 L-glutamine zwitterion + hydrogenobyrinate <-> 2 H(+) + 2 ADP + 2 L-glutamate + 2 phosphate + hydrogenobyrinate a,c-diamide  (intracellular)
   Genes: Syn6312_1268
   KEGG R05224

50. cobyrinate:L-glutamine amido-ligase (ADP-forming) (MNXR36227_i), EC 6.3.5.11
   2 H(+) + 2 ADP + 2 L-glutamate + 2 phosphate + cob(II)yrinic acid a,c diamide(4-) <-> cob(II)yrinate(6-) + 2 H2O + 2 ATP + 2 L-glutamine zwitterion  (intracellular)
   Genes: Syn6312_1268
   KEGG R05815

51. R05814 (MNXR55166_i), EC 5.4.1.2
   cob(II)yrinate(6-) <-> cobalt-precorrin-8X  (intracellular)
   Genes: Syn6312_2218 or Syn6312_2231
   KEGG R05814

52. R05225 (MNXR36170_i), EC 6.3.5.10
   4 H(+) + 4 ADP + adenosylcobyrate + 4 L-glutamate + 4 phosphate <-> adenosylcob(III)yrinate a,c-diamide + 4 H2O + 4 ATP + 4 L-glutamine zwitterion  (intracellular)
   Genes: Syn6312_2288
   KEGG R05225

53. ATP:cob(I)yrinic acid-a,c-diamide Cobeta-adenosyltransferase (MNXR55175_i), EC 2.5.1.17
   H(+) + ATP + Cob(I)yrinate a,c diamide <-> adenosylcob(III)yrinate a,c-diamide + triphosphate(4-)  (intracellular)
   Genes: Syn6312_0626 or Syn6312_1402 or Syn6312_1839
   KEGG R05220

54. ATP:cobinamide Cobeta-adenosyltransferase (MNXR1053_i), EC 2.5.1.17
   H(+) + cob(I)inamide + ATP <-> triphosphate(4-) + adenosylcobinamide  (intracellular)
   Genes: Syn6312_0626 or Syn6312_1402 or Syn6312_1839
   KEGG R07268

55. R05221 (MNXR495_i), EC 2.7.1.156
   H(+) + ADP + adenosylcobinamide phosphate(1-) <-> ATP + adenosylcobinamide  (intracellular)
   Genes: Syn6312_0463
   KEGG R05221

56. R06558 (MNXR60183_i), EC 2.7.1.156
   H(+) + GTP + adenosylcobinamide <-> H(+) + GDP(2-) + adenosylcobinamide phosphate(1-)  (intracellular)
   Genes: Syn6312_0463
   KEGG R06558

57. adenosylcobyric acid:(R)-1-aminopropan-2-yl phosphate ligase (MNXR469_i), EC 6.3.1.10
   H(+) + ADP + adenosylcobinamide phosphate(1-) + phosphate <-> (R)-1-ammoniopropan-2-yl phosphate(1-) + ATP + adenosylcobyrate  (intracellular)
   Genes: Syn6312_1990
   KEGG R06529

58. adenosylcobyric acid:(R)-1-aminopropan-2-ol ligase (ADP-forming) (MNXR468_i), EC 6.3.1.10
   H(+) + adenosylcobinamide + ADP + phosphate <-> (2R)-2-hydroxypropylammonium + ATP + adenosylcobyrate  (intracellular)
   Genes: Syn6312_1990
   KEGG R07302

59. adenosylcobinamide amidohydrolase (MNXR494_i), EC 3.5.1.90
   H2O + adenosylcobinamide <-> (2R)-2-hydroxypropylammonium + adenosylcobyrate  (intracellular)
   Genes: Syn6312_1990
   KEGG R05226

60. hydrogenobyrinic-acid-a,c-diamide:cobalt cobalt-ligase (ADP-forming) (MNXR55153_i), EC 6.6.1.2
   H2O + ATP + Co(2+) + hydrogenobyrinate a,c-diamide <-> 3 H(+) + ADP + phosphate + cob(II)yrinic acid a,c diamide(4-)  (intracellular)
   Genes: Syn6312_3611
   KEGG R05227